Path2Models BMID000000141972: Valine, leucine and isoleucine degradation
Organism: Halobacterium salinarum (strain ATCC 29341 / DSM 671 / R1)
15 reactions and 22 genes.
The model assigns no subsystems; reactions are grouped by the KEGG pathway of their KEGG reaction, so a group may be only a fragment of its pathway. Arrows are two-way because the pipeline did not curate directions.

1. acetyl-CoA:acetoacetyl-CoA C-acetyltransferase (thioester-hydrolysing, carboxymethyl-forming), EC 2.3.3.10, 4.1.3.5
   H(+) + CoA + (3S)-3-hydroxy-3-methylglutaryl-CoA(5-) <-> acetoacetyl-CoA(4-) + H2O + acetyl-CoA(4-)  (intracellular)
   Genes: hmgB

2. Acetyl-CoA:acetyl-CoA C-acetyltransferase, EC 2.3.1.16, 2.3.1.9
   CoA + acetoacetyl-CoA(4-) <-> 2 acetyl-CoA(4-)  (intracellular)
   Genes: OE_RS02660 or OE_RS03605

3. acetyl-CoA:propanoyl-CoA 2-C-acetyltransferase, EC 2.3.1.16, 2.3.1.9
   CoA + 2-methylacetoacetyl-CoA(4-) <-> acetyl-CoA(4-) + propionyl-CoA(4-)  (intracellular)
   Genes: OE_RS07960

4. (R)-Methylmalonyl-CoA CoA-carbonylmutase, EC 5.4.99.2
   succinyl-CoA(5-) <-> (R)-methylmalonyl-CoA(5-)  (intracellular)
   Genes: OE_RS01865 or OE_RS02565 or OE_RS02640

5. L-Isoleucine:oxygen oxidoreductase (deaminating), EC 1.4.3.2
   H2O + L-isoleucine zwitterion + dioxygen <-> NH4(+) + hydrogen peroxide + (S)-3-methyl-2-oxovalerate  (intracellular)
   Genes: OE_RS01500 or OE_RS08205

6. L-Isoleucine:2-oxoglutarate aminotransferase, EC 2.6.1.42, 2.6.1.67
   2-oxoglutarate + L-isoleucine zwitterion <-> (S)-3-methyl-2-oxovalerate + L-glutamate  (intracellular)
   Genes: OE_RS01500 or OE_RS08205 or MetaCyc_GJVF_1716_MONOMER

7. R07603, EC 1.2.4.4
   2 H(+) + (S)-3-methyl-2-oxovalerate + Thiamine diphosphate <-> CO(2) + 2-Methyl-1-hydroxybutyl-TPP  (intracellular)
   Genes: OE_RS00655 or lpdA

8. R07604, EC 1.2.4.4
   H(+) + [Dihydrolipoyllysine-residue (2-methylpropanoyl)transferase] S-(2-methylbutanoyl)dihydrolipoyllysine + Thiamine diphosphate <-> 2-Methyl-1-hydroxybutyl-TPP + Enzyme N6-(lipoyl)lysine  (intracellular)
   Genes: OE_RS00655 or lpdA

9. enzyme N6-(dihydrolipoyl)lysine:NAD+ oxidoreductase, EC 1.8.1.4
   H(+) + NADH(2-) + Enzyme N6-(lipoyl)lysine <-> dihydrolipoylprotein + NAD(+)  (intracellular)
   Genes: OE_RS00655 or lpdA or OE_RS01835 or OE_RS01840 or OE_RS04380 or OE_RS04385 or OE_RS07465 or pdhA or OE_RS08625 or OE_RS08630

10. (S)-2-methylbutanoyl-CoA:enzyme N6-(dihydrolipoyl)lysine S-(2-methylbutanoyl)transferase, EC 2.3.1.168
   dihydrolipoylprotein + 2-methylbutanoyl-CoA <-> CoA + [Dihydrolipoyllysine-residue (2-methylpropanoyl)transferase] S-(2-methylbutanoyl)dihydrolipoyllysine  (intracellular)
   Genes: OE_RS00655 or lpdA

11. (S)-Methylmalonate semialdehyde:NAD+ oxidoreductase, EC 1.2.1.3
   H2O + NAD(+) + (S)-methylmalonate semialdehyde <-> 2 H(+) + NADH(2-) + methylmalonate(2-)  (intracellular)
   Genes: OE_RS03015 or OE_RS09815

12. L-leucine:NAD+ oxidoreductase (deaminating), EC 1.4.1.9
   H(+) + NADH(2-) + NH4(+) + 4-methyl-2-oxopentanoate <-> L-leucine zwitterion + H2O + NAD(+)  (intracellular)
   Genes: OE_RS01500 or OE_RS08205

13. L-Leucine:2-oxoglutarate aminotransferase, EC 2.6.1.42, 2.6.1.6, 2.6.1.67
   4-methyl-2-oxopentanoate + L-glutamate <-> L-leucine zwitterion + 2-oxoglutarate  (intracellular)
   Genes: OE_RS01500 or OE_RS08205 or MetaCyc_GJVF_1716_MONOMER

14. L-Valine:2-oxoglutarate aminotransferase, EC 2.6.1.42, 2.6.1.6
   3-methyl-2-oxobutanoate + L-glutamate <-> L-valine zwitterion + 2-oxoglutarate  (intracellular)
   Genes: OE_RS01500 or OE_RS08205 or MetaCyc_GJVF_1716_MONOMER

15. L-Valine:NAD+ oxidoreductase(deaminating), EC 1.4.1.23, 1.4.1.9
   H(+) + NADH(2-) + NH4(+) + 3-methyl-2-oxobutanoate <-> L-valine zwitterion + H2O + NAD(+)  (intracellular)
   Genes: OE_RS01500 or OE_RS08205

Genes: OE_RS00655, lpdA, OE_RS01835, OE_RS01840, OE_RS04380, OE_RS04385, OE_RS07465, pdhA, OE_RS08625, OE_RS08630, OE_RS02660, OE_RS03605, hmgB, OE_RS01500, OE_RS08205, MetaCyc_GJVF_1716_MONOMER, OE_RS07960, OE_RS01865, OE_RS02565, OE_RS02640, OE_RS03015, OE_RS09815